# Protein export - Clostridium felsineum DSM 793
KEGG pathway caun03060
Organism: Clostridium felsineum DSM 793 (Prokaryotes > Bacteria > Clostridia > Clostridium)
Projected from a reference pathway through KEGG orthologs, so not all of it need apply to this organism.
Class: Genetic Information Processing > Folding, sorting and degradation

## Genes
  secY (CLAUR_035510): Protein translocase subunit SecY [K03076]
  secE (CLAUR_035170): Protein translocase subunit SecE [K03073]
  secG (CLAUR_017060): putative protein-export membrane protein SecG [K03075]
  secDF (CLAUR_002060): Protein translocase subunit SecDF [K03072]
  secF (CLAUR_002070): Protein translocase subunit SecF [K03074]
  CLAUR_002020: hypothetical protein [K03210]
  yidC (CLAUR_028120): Membrane protein insertase YidC [K03217]
  secA (CLAUR_038440): Protein translocase subunit SecA [K03070; EC 7.4.2.8]
  ffh (CLAUR_007690): Signal recognition particle protein [K03106; EC 3.6.5.4]
  ftsY (CLAUR_007710): Signal recognition particle receptor FtsY [K03110]
  arsA (CLAUR_047660): Arsenical pump-driving ATPase [K01551; EC 7.3.2.7, 7.3.-.-]
  sipS_1 (CLAUR_007630): Signal peptidase I S [K03100; EC 3.4.21.89]
  sipS_2 (CLAUR_042510): Signal peptidase I S [K03100; EC 3.4.21.89]
  lspA (CLAUR_008640): Lipoprotein signal peptidase [K03101; EC 3.4.23.36]
